Eubacterium_SEED_model (itsamit/BovineGut): Lysine degradation
Organism: an organism or community that the file does not name
4 reactions and 3 genes.
The model file names no subsystems; reactions are grouped by the subsystem or pathway that their identifiers have in BiGG, VMH, KEGG or MetaCyc, so a group may be only a fragment of its pathway.

1. 6-Amino-2-oxohexanoate cyclation
   2-Oxo-6-aminocaproate → H2O + H+ + delta1-Piperideine-2-carboxylate  (cytosol_0)
   Genes: unknown gene

2. N2 D 1 carboxylethyl L lysine NADP plus oxidoreductase L lysine forming, EC 1.5.1.16
   H2O + NADP + Lysopine ⇌ NADPH + Pyruvate + L-Lysine + H+  (cytosol_0)
   Genes: fig|6666666.1032887.peg.3006

3. L lysine carboxy lyase cadaverine forming, EC 4.1.1.18
   L-Lysine + H+ → CO2 + Cadaverine  (cytosol_0)
   Genes: fig|6666666.1032887.peg.772 or fig|6666666.1032887.peg.2964

4. Butanoyl-CoA:(acceptor) 2,3-oxidoreductase, EC 1.3.1.44, 1.3.8.1
   H+ + Crotonyl-CoA → Butyryl-CoA + NAD  (cytosol_0)